One subsystem of S. cerevisiae genome-scale model (bheavner/yeast_models), a genome-scale metabolic model of Saccharomyces cerevisiae: 16 reactions.

1. ThiC protein
   5-amino-1-(5-phospho-D-ribosyl)imidazole -> 4-amino-5-hydroxymethyl-2-methylpyrimidine  (cytoplasm)

2. Phosphomethylpyrimidine kinase THI20, EC 2.7.4.7
   4-amino-5-hydroxymethyl-2-methylpyrimidine + ATP -> 4-amino-2-methyl-5-phosphomethylpyrimidine + ADP  (cytoplasm)

3. Phosphomethylpyrimidine kinase THI20, EC 2.7.4.7
   4-amino-2-methyl-5-phosphomethylpyrimidine + ATP -> 4-amino-2-methyl-5-diphosphomethylpyrimidine + ADP  (cytoplasm)

4. Thiamine-phosphate pyrophosphorylase, EC 2.5.1.3
   4-amino-2-methyl-5-diphosphomethylpyrimidine + 4-methyl-5-(2-phosphoethyl)-thiazole -> diphosphate + thiamin monophosphate  (cytoplasm)

5. Thiamin phosphate kinase, EC 2.7.4.16
   ATP + thiamin monophosphate <-> ADP + thiamin diphosphate  (cytoplasm)

6. Thiamine pyrophosphokinase, EC 2.7.6.2
   ATP + thiamin diphosphate -> ADP + thiamin triphosphate  (cytoplasm)

7. (DL)-glycerol-3-phosphatase 2, EC 3.1.3.-
   thiamin monophosphate -> phosphate + thiamin  (cytoplasm)

8. Thiamine pyrophosphokinase, EC 2.7.6.2
   ATP + thiamin -> AMP + thiamin diphosphate  (cytoplasm)

9. Phosphomethylpyrimidine kinase THI21, EC 2.7.4.7
   4-amino-5-hydroxymethyl-2-methylpyrimidine + ATP -> 4-amino-2-methyl-5-phosphomethylpyrimidine + ADP  (cytoplasm)

10. Thiamine biosynthesis protein THI22
   4-amino-5-hydroxymethyl-2-methylpyrimidine + ATP -> 4-amino-2-methyl-5-phosphomethylpyrimidine + ADP  (cytoplasm)

11. Hypothetical enzyme
   D-glyceraldehyde 3-phosphate + pyruvate -> 1-deoxy-D-threo-2-pentulose + CO2 + phosphate  (cytoplasm)

12. ThiG protein
   1-deoxy-D-threo-2-pentulose + L-cysteine + L-tyrosine -> p-methylolphenol + 5-(2-hydroxyethyl)-4-methylthiazole + CO2  (cytoplasm)

13. Hydroxyethylthiazole kinase, EC 2.7.1.50
   5-(2-hydroxyethyl)-4-methylthiazole + ATP -> 4-methyl-5-(2-phosphoethyl)-thiazole + ADP  (cytoplasm)

14. ThiE protein
   1-deoxy-D-threo-2-pentulose + L-cysteine + L-tyrosine -> p-methylolphenol + 5-(2-hydroxyethyl)-4-methylthiazole + CO2  (cytoplasm)

15. ThiF protein
   1-deoxy-D-threo-2-pentulose + L-cysteine + L-tyrosine -> p-methylolphenol + 5-(2-hydroxyethyl)-4-methylthiazole + CO2  (cytoplasm)

16. ThiH protein
   1-deoxy-D-threo-2-pentulose + L-cysteine + L-tyrosine -> p-methylolphenol + 5-(2-hydroxyethyl)-4-methylthiazole + CO2  (cytoplasm)

Subsystem: Thiamine (vitamin B1) metabolism